Pathway: Pantothenate and CoA biosynthesis - Enterobacter sp. T2
KEGG pathway enz00770
Organism: Enterobacter sp. T2 (Prokaryotes > Bacteria > Enterobacteria > Enterobacter)
Projected from a reference pathway through KEGG orthologs, so not all of it need apply to this organism.
Only part of this genome's gene assignments is listed here.
Class: Metabolism > Metabolism of cofactors and vitamins

Pantothenate biosynthesis, valine/L-aspartate => pantothenate (module M00119, complete in this genome)
(1) L-Valine <=> 3-Methyl-2-oxobutanoic acid. L-Valine + 2-Oxoglutarate <=> 3-Methyl-2-oxobutanoic acid + L-Glutamate (R01214, EC 2.6.1.42). Catalysed by branched-chain amino acid aminotransferase: ilvE (G0034_22390).
(2) 3-Methyl-2-oxobutanoic acid => 2-Dehydropantoate. 5,10-Methylenetetrahydrofolate + 3-Methyl-2-oxobutanoic acid + H2O <=> Tetrahydrofolate + 2-Dehydropantoate (R01226, EC 2.1.2.11). Catalysed by 3-methyl-2-oxobutanoate hydroxymethyltransferase: panB (G0034_03945).
(3) 2-Dehydropantoate <=> (R)-Pantoate. (R)-Pantoate + NADP+ <=> 2-Dehydropantoate + NADPH + H+ (R02472, EC 1.1.1.169). Catalysed by 2-dehydropantoate 2-reductase: panE (G0034_04870), G0034_05545.
(4) New starting compound: L-Aspartate => beta-Alanine. L-Aspartate <=> beta-Alanine + CO2 (R00489, EC 4.1.1.11). Catalysed by aspartate 1-decarboxylase: panD (G0034_03935).
(5) (R)-Pantoate + beta-Alanine => Pantothenate. ATP + (R)-Pantoate + beta-Alanine <=> AMP + Diphosphate + Pantothenate (R02473, EC 6.3.2.1). Catalysed by pantoate--beta-alanine ligase: panC (G0034_03940).

Coenzyme A biosynthesis, pantothenate => CoA (module M00120, complete in this genome)
(1) Pantothenate => D-4'-Phosphopantothenate. ATP + Pantothenate <=> ADP + D-4'-Phosphopantothenate (R03018, EC 2.7.1.33). Catalysed by type I pantothenate kinase: coaA (G0034_00910).
(2) D-4'-Phosphopantothenate => (R)-4'-Phosphopantothenoyl-L-cysteine. CTP + D-4'-Phosphopantothenate + L-Cysteine <=> CMP + Diphosphate + (R)-4'-Phosphopantothenoyl-L-cysteine (R04231, EC 6.3.2.5). Catalysed by phosphopantothenoylcysteine decarboxylase / phosphopantothenate---cysteine ligase: coaBC (G0034_00470).
(3) (R)-4'-Phosphopantothenoyl-L-cysteine => Pantetheine 4'-phosphate. (R)-4'-Phosphopantothenoyl-L-cysteine <=> Pantetheine 4'-phosphate + CO2 (R03269, EC 4.1.1.36). Catalysed by phosphopantothenoylcysteine decarboxylase / phosphopantothenate---cysteine ligase: coaBC.
(4) Pantetheine 4'-phosphate <=> Dephospho-CoA. ATP + Pantetheine 4'-phosphate <=> Diphosphate + Dephospho-CoA (R03035, EC 2.7.7.3). Catalysed by pantetheine-phosphate adenylyltransferase: coaD (G0034_00495).
(5) Dephospho-CoA => CoA. ATP + Dephospho-CoA <=> ADP + CoA (R00130, EC 2.7.1.24). Catalysed by dephospho-CoA kinase: coaE (G0034_03715).

Further reactions
3-Aminopropanal => beta-Alanine. 3-Aminopropanal + NAD+ + H2O <=> beta-Alanine + NADH + H+ (R00904, EC 1.2.1.3). Catalysed by aldehyde dehydrogenase (NAD+): G0034_02805.
Pantetheine 4'-phosphate <=> Dephospho-CoA. Dephospho-CoA + H2O <=> Pantetheine 4'-phosphate + AMP (R03036, EC 3.6.1.9). Catalysed by nucleoside triphosphate diphosphatase: mazG (G0034_18260).
CoA + Apo-[acyl-carrier protein] => Acyl-carrier protein + Adenosine 3',5'-bisphosphate. CoA + Apo-[acyl-carrier protein] <=> Adenosine 3',5'-bisphosphate + Acyl-carrier protein (R01625, EC 2.7.8.7, 2.7.8.-). Catalysed by holo-[acyl-carrier protein] synthase: G0034_17305; enterobactin synthetase component D / holo-[acyl-carrier protein] synthase: entD (G0034_05790); 4'-phosphopantetheinyl transferase: acpT (G0034_21515).
Acyl-carrier protein => Pantetheine 4'-phosphate + Apo-[acyl-carrier protein]. Acyl-carrier protein + H2O <=> Pantetheine 4'-phosphate + Apo-[acyl-carrier protein] (R01623, EC 3.1.4.14). Catalysed by acyl carrier protein phosphodiesterase: acpH (G0034_04765).
Pyruvate => (S)-2-Acetolactate. (S)-2-Acetolactate + CO2 <=> 2 Pyruvate (R00226, EC 2.2.1.6). Catalysed by acetolactate synthase I/II/III large subunit: ilvB (G0034_00170), ilvI (G0034_03595), alsS (G0034_05670), G0034_18820, G0034_22400; acetolactate synthase I/III small subunit: ilvN (G0034_00175), ilvN (G0034_03600); acetolactate synthase II small subunit: ilvM (G0034_22395).
(S)-2-Acetolactate => (R)-2,3-Dihydroxy-3-methylbutanoate. (R)-2,3-Dihydroxy-3-methylbutanoate + NADP+ <=> (S)-2-Acetolactate + NADPH + H+ (R04439, EC 1.1.1.86). Catalysed by ketol-acid reductoisomerase: ilvC (G0034_22370).
(R)-2,3-Dihydroxy-3-methylbutanoate => 3-Methyl-2-oxobutanoic acid. (R)-2,3-Dihydroxy-3-methylbutanoate <=> 3-Methyl-2-oxobutanoic acid + H2O (R04441, EC 4.2.1.9). Catalysed by dihydroxy-acid dehydratase: ilvD (G0034_22385).
Pantetheine => Pantetheine 4'-phosphate. ATP + Pantetheine <=> ADP + Pantetheine 4'-phosphate (R02971, EC 2.7.1.33). Catalysed by type I pantothenate kinase: coaA.
N-((R)-Pantothenoyl)-L-cysteine => (R)-4'-Phosphopantothenoyl-L-cysteine. ATP + N-((R)-Pantothenoyl)-L-cysteine <=> ADP + (R)-4'-Phosphopantothenoyl-L-cysteine (R04391, EC 2.7.1.33). Catalysed by type I pantothenate kinase: coaA.

Modules complete in this genome
Valine/isoleucine biosynthesis, pyruvate => valine / 2-oxobutanoate => isoleucine (M00019)
Pantothenate biosynthesis, valine/L-aspartate => pantothenate (M00119)
Coenzyme A biosynthesis, pantothenate => CoA (M00120)
